Nocardia farcinica IFM 10152 SEED model (ModelSEED/ProjectNotebooks): Coenzyme B12 biosynthesis
Organism: Nocardia farcinica IFM 10152
24 reactions and 13 genes.

1. adenosylcobyric acid:(R)-1-aminopropan-2-ol ligase (ADP-forming) (rxn05054), EC 6.3.1.10
   ATP + 1-Aminopropan-2-ol + Adenosylcobyric acid <=> ADP + Phosphate + H+ + Adenosyl cobinamide  (cytosol)
   Genes: peg.1648

2. Adenosyl cobinamide kinase (rxn03536), EC 2.7.1.156
   ATP + Adenosyl cobinamide <=> ADP + H+ + Adenosyl cobinamide phosphate  (cytosol)
   Genes: peg.1717

3. adenosylcobyric acid:(R)-1-aminopropan-2-yl phosphate ligase (rxn04384), EC 6.3.1.10
   ATP + (R)-1-Aminopropan-2-yl phosphate + Adenosylcobyric acid <=> ADP + Phosphate + 2 H+ + Adenosyl cobinamide phosphate  (cytosol)
   Genes: peg.1648

4. rxn04413, EC 2.7.1.156
   GTP + Adenosyl cobinamide <=> GDP + H+ + Adenosyl cobinamide phosphate  (cytosol)
   Genes: peg.1717

5. ATP:cobinamide Cobeta-adenosyltransferase (rxn05029), EC 2.5.1.17
   ATP + Cobinamide <=> Triphosphate + Adenosyl cobinamide  (cytosol)
   Genes: (peg.1103) or (peg.3940)

6. ATP:cob(I)yrinic acid-a,c-diamide Cobeta-adenosyltransferase (rxn03535), EC 2.5.1.17
   ATP + Cob(I)yrinate diamide <=> Triphosphate + Adenosyl cobyrinate diamide  (cytosol)
   Genes: (peg.1103) or (peg.3940)

7. cob(I)alamin adenosyltransferase (rxn08194), EC 2.5.1.17
   ATP + Cbl <=> Calomide + Triphosphate  (cytosol)
   Genes: (peg.1103) or (peg.3940)

8. rxn07588, EC 2.1.1.-, 2.1.1.132
   S-Adenosyl-L-methionine + Cobalt-precorrin 6B <=> S-Adenosyl-homocysteine + H+ + Cobalt-precorrin 7  (cytosol)
   Genes: peg.3089

9. cobalt-precorrin-4 methyltransferase (rxn04048), EC 2.1.1.133
   S-Adenosyl-L-methionine + Cobalt-precorrin 4 <=> S-Adenosyl-homocysteine + Cobalt-precorrin 5  (cytosol)
   Genes: peg.4837

10. S-Adenosyl-L-methionine:precorrin-4 C20-methyltransferase (rxn02775), EC 2.1.1.130
   S-Adenosyl-L-methionine + H+ + Precorrin 2 <=> S-Adenosyl-homocysteine + Precorrin 3A  (cytosol)
   Genes: peg.3086

11. rxn07589, EC 2.1.1.196
   S-Adenosyl-L-methionine + Cobalt-precorrin 7 <=> CO2 + S-Adenosyl-homocysteine + Cobalt-precorrin 8  (cytosol)
   Genes: peg.3089

12. S-adenosyl-L-methionine:cobalt-factor-II C20-methyltransferase (rxn04046), EC 2.1.1.151
   S-Adenosyl-L-methionine + Cobalt-precorrin 2 <=> S-Adenosyl-homocysteine + H+ + Cobalt-precorrin 3  (cytosol)
   Genes: peg.3086

13. Precorrin 5 <=> Precorrin 6X (rxn03534), EC 2.1.1.152
   H2O + S-Adenosyl-L-methionine + Precorrin 5 <=> S-Adenosyl-homocysteine + Acetate + 2 H+ + Precorrin 6A  (cytosol)
   Genes: peg.4824

14. S-Adenosyl-L-methionine:precorrin-3B C17-methyltransferase (rxn03513), EC 2.1.1.131
   S-Adenosyl-L-methionine + Precorrin 3B <=> S-Adenosyl-homocysteine + 2 H+ + Precorrin 4  (cytosol)
   Genes: peg.3086

15. S-Adenosyl-L-methionine:1-precorrin-6Y C5,15-methyltransferase (rxn03491), EC 2.1.1.132
   2 S-Adenosyl-L-methionine + Precorrin 6B <=> CO2 + 2 S-Adenosyl-homocysteine + 2 H+ + Precorrin 8  (cytosol)
   Genes: peg.3089

16. S-adenosyl-L-methionine:precorrin-4 C11 methyltransferase (rxn03514), EC 2.1.1.133
   S-Adenosyl-L-methionine + Precorrin 4 <=> S-Adenosyl-homocysteine + H+ + Precorrin 5  (cytosol)
   Genes: peg.4837

17. precorrin-3B C17-methyltransferase (rxn04047), EC 2.1.1.131
   S-Adenosyl-L-methionine + Cobalt-precorrin 3 <=> S-Adenosyl-homocysteine + H+ + Cobalt-precorrin 4  (cytosol)
   Genes: peg.3086

18. Precorrin 8X 11,12-methylmutase (rxn03512), EC 5.4.1.2
   H+ + Precorrin 8 <=> Hydrogenobyrinate  (cytosol)
   Genes: peg.3085

19. Hydrogenobyrinate  <=> Hydrogenobyrinate a,c diamide (rxn11544)
   H2O + 2 ATP + 2 L-Glutamine + Hydrogenobyrinate <=> 2 ADP + PPi + 2 L-Glutamate + Hydrogenobyrinate diamide  (cytosol)
   Genes: peg.3939

20. rxn06979, EC 6.3.1.-
   2 H2O + 2 ATP + 2 L-Glutamine + Cobyrinate <=> 2 ADP + 2 Phosphate + 2 L-Glutamate + 2 H+ + Cob(II)yrinate diamide  (cytosol)
   Genes: peg.3939

21. cob(II)yrinic acid-a,c-diamide:FMN oxidoreductase (rxn11650), EC 1.16.8.1
   flavin_mononucleotide reduced_C17H22N4O9P + 2 Cob(II)yrinate diamide <=> FMN + 2 H+ + 2 Cob(I)yrinate diamide  (cytosol)
   Genes: peg.4430

22. precorrin-8X methylmutase (rxn04052), EC 5.4.1.2
   Cobalt-precorrin 8 <=> Cobyrinate  (cytosol)
   Genes: peg.3085

23. Precorrin 3A + Oxygen <=> Precorrin 3B (rxn11545)
   0.5 O2 + Precorrin 3A <=> Precorrin 3B  (cytosol)
   Genes: peg.3074

24. sirohydrochlorin cobalt-lyase (rxn04045), EC 4.99.1.3
   2 H+ + Co2+ + Sirohydrochlorin <=> Cobalt-precorrin 2  (cytosol)
   Genes: peg.1445

Genes: peg.1717, peg.1648, peg.3074, peg.3939, peg.3089, peg.4837, peg.3086, peg.3085, peg.1445, peg.4824, peg.1103, peg.3940, peg.4430